One subsystem of AGORA2 Salmonella enterica subsp enterica serovar Pomona str ATCC 10729, a genome-scale metabolic model of Salmonella enterica subsp enterica serovar Pomona str ATCC 10729, version 2.01: 3 reactions and 4 genes.

1. 2-Isopentenyl-diphosphate:ATP delta2-isopentenyltransferase
   ATP + Dimethylallyl diphosphate + H+ <=> Isopentenyladenosine-5-triphosphate + Diphosphate  (cytosol)
   Genes: SEEPO729_RS02690 or WP_000764711.1

2. O-Acetyl-L-serine acetate-lyase (adding N6-substituted adenine)
   O-Acetyl-L-serine + trans-Zeatin <=> Acetate + H+ + Lupinate  (cytosol)
   Genes: WP_001109234.1 or WP_001168063.1

3. 2-Isopentenyl-diphosphate:ADP delta2-isopentenyltransferase
   ADP + Dimethylallyl diphosphate + H+ <=> Isopnetenyladenosine-5-diphosphate + Diphosphate  (cytosol)
   Genes: SEEPO729_RS02690 or WP_000764711.1

Genes: SEEPO729_RS02690, WP_000764711.1, WP_001109234.1, WP_001168063.1

Subsystem: Zeatin biosynthesis